Phenylalanine metabolism in Faecalibacterium prausnitzii 6 (metagenomic species pangenome msp_0639)
Subsystem of Gut microbiome atlas model msp_0639, a genome-scale metabolic model of Faecalibacterium prausnitzii 6 (metagenomic species pangenome msp_0639). It holds 5 reactions.
The model file names no subsystems; reactions are grouped by the subsystem or pathway that their identifiers have in BiGG, VMH, KEGG or MetaCyc, so a group may be only a fragment of its pathway.

- 2-Oxoglutarate + L-Phenylalanine <-> L-Glutamate + Phenylpyruvate in the cytosol. L-Phenylalanine:2-oxoglutarate aminotransferase (EC 2.6.1.1, 2.6.1.1, 2.6.1.9, 2.6.1.5, 2.6.1.57, 2.6.1.58, 2.6.1.9), no gene assigned.
- 2-Oxoglutarate + D-Phenylalanine <-> Phenylpyruvate + D-Glutamate in the cytosol. D-Phenylalanine:2-oxoglutarate aminotransferase (EC 2.6.1.21), no gene assigned.
- H2O + Hippurate <-> Glycine + Benzoate in the cytosol. N-Benzoylglycine amidohydrolase (EC 3.5.1.32), no gene assigned.
- H2O + O2 + Phenethylamine -> NH3 + H2O2 + alpha-Tolualdehyde in the cytosol. Phenethylamine:oxygen oxidoreductase (deaminating) (EC 1.4.3.21, 1.4.3.4, 1.4.3.6), no gene assigned.
- NADH + H+ + 3-Oxoadipyl-CoA -> NAD + (3S)-3-Hydroxyadipyl-CoA in the cytosol. (S)-3-hydroxyacyl-CoA:NAD+ oxidoreductase (EC 1.1.1.35), no gene assigned.